1261057.4 (emmamglass/Gardnerella_Pangenome): D-Glutamine and D-glutamate metabolism
Organism: Gardnerella vaginalis JCP7275
3 reactions and 4 genes.
The model file names no subsystems; reactions are grouped by the subsystem or pathway that their identifiers have in BiGG, VMH, KEGG or MetaCyc, so a group may be only a fragment of its pathway.
The model names genes by KEGG entries, such as ndk:I601_2734. These are probably homologs, not this organism's own genes.

reaction | equation | compartment | EC | gene rule | PMID
UDP-N-acetylmuramate:L-alanine ligase (ADP-forming) | ATP + L-Alanine + UDP-MurNAc -> ADP + Phosphate + H+ + UDP-N-acetylmuramoyl-L-alanine | cytosol | 6.3.2.8 | ndk:I601_2734 or gvg:HMPREF0421_20475 | -
UDP-N-acetylmuramoyl-L-alanine:D-glutamate ligase(ADP-forming) | UDP-N-acetylmuramoyl-L-alanine + D-Glutamate + ATP -> UDP-N-acetylmuramoyl-L-alanyl-D-glutamate + ADP + Phosphate + H+ | cytosol | 6.3.2.9 | gvg:HMPREF0421_20472 | -
Glutamate Racemase | L-Glutamate <-> D-Glutamate | cytosol | 5.1.1.3 | gvg:HMPREF0421_20490 | -

Genes: gvg:HMPREF0421_20472, ndk:I601_2734, gvg:HMPREF0421_20475, gvg:HMPREF0421_20490